KBase model GCF_000020965.1: Oxidative Phosphorylation
Organism: Dictyoglomus thermophilum H-6-12
5 reactions and 4 genes.
The model file names no subsystems; reactions are grouped by the subsystem or pathway that their identifiers have in BiGG, VMH, KEGG or MetaCyc, so a group may be only a fragment of its pathway.

- FADH2 + Ubiquinone-8 -> FAD + H+ + Ubiquinol-8 in the cytosol. succinate dehyrdogenase, encoded by DICTH_RS01510.
- L-Lactate + Ubiquinone-8 -> Pyruvate + Ubiquinol-8 in the cytosol. lactate oxidation (EC 1.1.2.3), encoded by DICTH_RS02550.
- 2 H+ [cytosol] + Nitrate [cytosol] + Ubiquinol-8 [cytosol] -> H2O [cytosol] + 2 H+ [extracellular space] + Nitrite [cytosol] + Ubiquinone-8 [cytosol]. Nitrate reductase (Ubiquinol-8) (EC 1.7.99.4), encoded by DICTH_RS01700.
- 2 H+ [cytosol] + Nitrate [cytosol] + Menaquinol 8 [cytosol] <-> H2O [cytosol] + 2 H+ [extracellular space] + Nitrite [cytosol] + Menaquinone 8 [cytosol]. Nitrate reductase (Menaquinol-8), encoded by DICTH_RS09055.
- L-Lactate + Menaquinone 8 -> Pyruvate + Menaquinol 8 in the cytosol. L-Lactate dehydrogenase (menaquinone) (EC 1.1.2.3), encoded by DICTH_RS02550.